Pyruvate metabolism in an organism or community that the file does not name
Subsystem of ModelinRefCondition_acald (SystemsBioinformatics/cbmpy), a genome-scale metabolic model of an organism or community that the file does not name. It holds 5 reactions.
The model file names no subsystems; reactions are grouped by the subsystem or pathway that their identifiers have in BiGG, VMH, KEGG or MetaCyc, so a group may be only a fragment of its pathway.

1. D-Lactaldehyde_NAD+ oxidoreductase (glutathione-formylating) (LALDO)
   NAD+ + Reduced glutathione + D-Lactaldehyde <-> H+ + NADH + (R)-S-Lactoylglutathione  (cytosol)

2. D-lactate dehydrogenase (LDH_D), EC 1.1.1.28
   NAD+ + D-Lactate <-> H+ + NADH + Pyruvate  (cytosol)

3. acetate kinase (ACKr), EC 2.7.2.1, 2.7.2.15
   ATP + Acetate <-> ADP + Acetyl phosphate  (cytosol)

4. phosphotransacetylase (PTAr), EC 2.3.1.8
   Acetyl-CoA + Phosphate <-> CoA + Acetyl phosphate  (cytosol)

5. acetyl-CoA synthetase (ACS), EC 6.2.1.1
   ATP + CoA + Acetate -> Diphosphate + Acetyl-CoA + AMP  (cytosol)